One subsystem of AGORA2 Enterococcus faecalis B4672, a genome-scale metabolic model of Enterococcus faecalis B4672, version 2.01: 7 reactions and 6 genes.

reaction | equation | compartment | EC | gene rule | PMID
4-hydroxy-tetrahydrodipicolinate synthase | L-Aspartate 4-semialdehyde + Pyruvate <=> 4-hydroxy-tetrahydrodipicolinate + Water + proton | cytosol | - | 1157409.3.1146.peg | -
4-hydroxy-tetrahydrodipicolinate reductase | 4-hydroxy-tetrahydrodipicolinate + proton + Nicotinamide adenine dinucleotide - reduced <=> Water + Nicotinamide adenine dinucleotide + 2,3,4,5-Tetrahydrodipicolinate | cytosol | - | 1157409.3.1503.peg | -
L,L-diaminopimelate aminotransferase (irreversible) | L-glutamate + Water + proton + 2,3,4,5-Tetrahydrodipicolinate => LL-2,6-Diaminoheptanedioate + 2-Oxoglutarate | cytosol | - | 1157409.3.1098.peg | -
diaminopimelate epimerase | LL-2,6-Diaminoheptanedioate <=> meso-2,6-Diaminoheptanedioate | cytosol | 5.1.1.7 | SQO_RS06610 | -
Acetyl-L,L-diaminopimelate aminotransferase | 2-Oxoglutarate + N6-Acetyl-LL-2,6-diaminoheptanedioate <=> N Acetyl L 2 amino 6 oxopimelate + L-glutamate | cytosol | 2.6.1.- | 1157409.3.1099.peg | -
N-acetyl-L,L-diaminopimelate deacetylase irreversible | Water + N6-Acetyl-LL-2,6-diaminoheptanedioate => LL-2,6-Diaminoheptanedioate + Acetate | cytosol | - | 1157409.3.445_17.peg | -
lysine decarboxylase | proton + L-lysine => 1,5-Diaminopentane + Carbon dioxide | cytosol | 4.1.1.18 | - | -

Genes: 1157409.3.1098.peg, 1157409.3.1503.peg, 1157409.3.1146.peg, 1157409.3.1099.peg, 1157409.3.445_17.peg, SQO_RS06610

Subsystem: Lysine metabolism